Valine, leucine, and isoleucine metabolism in an organism or community that the file does not name
Subsystem of l_helveticus_CNRZ32 (BioSystemsUM/lab_models), a genome-scale metabolic model of an organism or community that the file does not name. It holds 3 reactions and 1 gene.
The model file names no subsystems; reactions are grouped by the subsystem or pathway that their identifiers have in BiGG, VMH, KEGG or MetaCyc, so a group may be only a fragment of its pathway.

reaction | equation | compartment | EC | gene rule | PMID
Leucine transaminase | 2-Oxoglutarate + L-Leucine ⇌ 4-Methyl-2-oxopentanoate + L-Glutamate | cytoplasm | 2.6.1.42, 2.6.1.6, 2.6.1.67 | LHE_RS19325 | -
Isoleucine transaminase | 2-Oxoglutarate + L-Isoleucine ⇌ (S)-3-Methyl-2-oxopentanoate + L-Glutamate | cytoplasm | 2.6.1.42 | LHE_RS19325 | -
Valine transaminase | 2-Oxoglutarate + L-Valine ⇌ 3-Methyl-2-oxobutanoate + L-Glutamate | cytoplasm | 2.6.1.42, 2.6.1.6 | LHE_RS19325 | -